NausubeliERTm2 (maureencarey/paradigm): Exchange and demand reactions
Organism: an organism or community that the file does not name
136 reactions.

Boundary reactions, cytosol, both ways: lipid.
Boundary reactions, extracellular space, both ways: Copper; Dodecanoate (n-C12:0); Iron (Fe3+); Fe-enterobactin; Sn-Glycero-3-phosphocholine; Glycerophosphoserine; Glycerol 3-phosphate; Hydrogen peroxide; Myo-Inositol; Potassium; Sodium; Putrescine; Taurine C2H7NO3S; Tetradecanoate (n-C14:0); Zinc; H+; Citrate; Sn-Glycero-3-phospho-1-inositol; Reduced glutathione; Magnesium; Manganese; Molybdate; Octadecenoate (n-C18:1); Ornithine; Phosphate; Sulfate; Trehalose; KDO(2)-lipid IV(A); H2O; Ergosterol; Hexadecanoate (n-C16:0); Hexadecenoate (n-C16:1); Octadecanoate (n-C18:0); L-Glutamate; Maltose; D-Ribose; Sulfite; Zymosterol; D-Glucose; Sucrose; Iron; Spermidine; D-Xylose; Thiosulfate; Maltoheptaose; Calcium; L-Arginine; Fe2+; Cys Gly; L-Glutamine; Nickel; Xylobiose; Phosphatidylethanolamine (18:0/18:2(9Z,12Z)); Phosphatidylethanolamine (18:1(11Z)/18:2(9Z,12Z)); Phosphatidylethanolamine (18:1(11Z)/18:3(5Z,9Z,12Z)); Phosphatidylethanolamine (18:1(9Z)/18:1(9Z)); Phosphatidylethanolamine (18:1(9Z)/18:4(5Z,9Z,12Z,15Z)); Phosphatidylglycerophosphate (1-(11Z)-octadecenoyl,2-hexadecanoyl, 18:1(11Z)/16:0); R Acetoin; Cadmium; Ethanesulfonate; Butanesulfonate; Hexanesulfonate; Isethionate; L-Cysteate; Methanesulfonate; Decanoate (n-C10:0); Sn-Glycero-3-phosphoethanolamine; Glycerophosphoglycerol; Hexanoate (n-C6:0); KDO(2)-lipid (A); Octanoate (n-C8:0); Tungstate; Fecosterol; Salmochelin-S2-Fe-III; Salmochelin-S4-Fe-III; Chromate; Xylotriose; Xylan (4 backbone units, 1 glcur side chain); 1-Phosphatidyl-D-myo-inositol (1-(9Z)-octadecenoyl,2-hexadecanoyl, 18:1(9Z)/16:0); Phosphatidylethanolamine (18:0/18:1(9Z)); Phosphatidylethanolamine (18:1(9Z)/18:2(9Z,12Z)); Phosphatidylglycerol (1-(11Z)-octadecenoyl,2-hexadecanoyl, 18:1(11Z)/16:0); Phosphatidylglycerol (1-(9Z)-octadecenoyl,2-hexadecanoyl, 18:1(9Z)/16:0); Phosphatidylglycerophosphate (1-(9Z)-octadecenoyl,2-hexadecanoyl, 18:1(9Z)/16:0); Cob II alamin C62H88CoN13O14P; Ferrichrome C24H38FeN9O11; Sulfoacetate; Oxidized glutathione; Tetradecenoate (n-C14:1); Ferric 2,3-dihydroxybenzoylserine; Episterol; Co2+; Phosphatidylethanolamine (18:0/18:3(5Z,9Z,12Z)); Phosphatidylethanolamine (18:0/18:4(5Z,9Z,12Z,15Z)); Phosphatidylethanolamine (18:1(11Z)/18:1(9Z)); Phosphatidylethanolamine (18:1(11Z)/18:4(5Z,9Z,12Z,15Z)); Phosphatidylethanolamine (18:2(9Z,12Z)/18:3(5Z,9Z,12Z)); MOPS; Glycerol 2-phosphate; Lanosterol; 2-(beta-D-Glucosyl)-sn-glycerol; 1-Phosphatidyl-D-myo-inositol (1-(11Z)-octadecenoyl,2-hexadecanoyl, 18:1(11Z)/16:0); Phosphatidylethanolamine (18:1(9Z)/18:3(5Z,9Z,12Z)); Phosphatidylglycerol (ditetradec-7-enoyl, n-C14:1); Phosphatidylglycerol (dioctadecanoyl, n-C18:0); Phosphatidylglycerophosphate (ditetradecanoyl, n-C14:0); 1,2-ditetradec-7-enoyl-sn-glycerol 3-phosphate; Phosphatidylethanolamine (dihexadecanoyl, n-C16:0); Phosphatidylethanolamine (dihexadec-9enoyl, n-C16:1); Phosphatidylglycerol (didodecanoyl, n-C12:0); Phosphatidylglycerol (ditetradecanoyl, n-C14:0); Phosphatidylglycerol (dioctadec-11-enoyl, n-C18:1); Phosphatidylglycerophosphate (dihexadec-9-enoyl, n-C16:1); Phosphatidylglycerophosphate (dioctadecanoyl, n-C18:0); 1,2-didodecanoyl-sn-glycerol 3-phosphate; 1,2-dihexadec-9-enoyl-sn-glycerol 3-phosphate; 1,2-dioctadecanoyl-sn-glycerol 3-phosphate; 1,2-dioctadec-11-enoyl-sn-glycerol 3-phosphate; Phosphatidylethanolamine (ditetradec-7-enoyl, n-C14:1); Phosphatidylglycerol (dihexadec-9-enoyl, n-C16:1); Phosphatidylethanolamine (didodecanoyl, n-C12:0); Phosphatidylglycerophosphate (dihexadecanoyl, n-C16:0); Phosphatidylethanolamine (dioctadecanoyl, n-C18:0); Phosphatidylglycerophosphate (dioctadec-11-enoyl, n-C18:1); Phosphatidylethanolamine (dioctadec-11-enoyl, n-C18:1); Heptosyl-glucosyl-heptosyl-heptosyl-kdo2-lipidA; Heptosyl-glucosyl-heptosyl-heptosyl-kdo2-lipidA (glucosediamine); 1,2-ditetradecanoyl-sn-glycerol 3-phosphate; 1,2-dihexadecanoyl-sn-glycerol 3-phosphate; Phosphatidylethanolamine (ditetradecanoyl, n-C14:0); Phosphatidylglycerol (dihexadecanoyl, n-C16:0); Phosphatidylglycerophosphate (didodecanoyl, n-C12:0); Phosphatidylglycerophosphate (ditetradec-7-enoyl, n-C14:1).
Boundary reactions, extracellular, both ways: protein.